A KEGG organism pathway
Organism: Bacillus anthracis A16 (Prokaryotes > Bacteria > Bacilli > Bacillus)
Derived from the reference map by orthology, which does not show that the pathway is active here.
Only part of this genome's gene assignments is listed here.

## Interactions and regulation (reference wiring, genes placed by orthology)
- Key: -> activation, -| inhibition, => induced expression, =| repressed expression, --- binding, -+- dissociation, ..> indirect effect, -/- lost interaction, ... state change.
- A16_10650 [cheA] -> A16_17000 [cheY] (phosphorylation)
- A16_17000 [cheY] ..> A16_17210 [fliG]
- A16_17210 [fliG] ..> the complex of A16_16980 [motA]/A16_47420 [motA] + A16_16990 [motB]
- A16_17060 [cheR] -> A16_04100 [mcp]/A16_04110 [mcp]/A16_20490 [mcp] (methylation, inhibition)
- A16_04100 [mcp]/A16_04110 [mcp]/A16_20490 [mcp] -> A16_10650 [cheA]
- D-Ribose -> A16_07330 [rbsB]

## Genes
- A16_17060: chemotaxis protein CheR [K00575; EC 2.1.1.80]
- A16_17210: flagellar motor switch protein FliG [K02410]
- A16_16980: flagellar motor protein MotP [K02556]
- A16_47420: flagellar motor protein MotA [K02556]
- A16_16990: flagellar motor protein MotS [K02557]
- A16_04100: chemotaxis protein [K03406]
- A16_04110: methyl-accepting chemotaxis protein [K03406]
- A16_20490: chemotaxis protein [K03406]
- A16_10650: two-component system, chemotaxis family, sensor kinase CheA [K03407; EC 2.7.13.3]
- A16_17000: two-component system, chemotaxis family, chemotaxis protein CheY [K03413]
- A16_07330: D-ribose ABC transporter substrate-binding protein [K10439]

This pathway is Bacterial chemotaxis - Bacillus anthracis A16.
KEGG pathway bant02030
Class: Cellular Processes > Cell motility

Chemotaxis is the process by which cells sense chemical gradients in their environment and then move towards more favorable conditions. In chemotaxis, events at the receptors control autophosphorylation of the CheA histidine kinase, and the phosphohistidine is the substrate for the response regulator CheY, which catalyzes the transfer of the phosphoryl group to a conserved aspartate. The resulting CheY-P can interact with the switch mechanism in the motor. This interaction causes a change in behavior, such as in direction or speed of rotation of flagella.
